A KEGG organism pathway
Organism: Tissierella sp. Yu-01 (Prokaryotes > Bacteria > other Bacillota > Tissierella)
The steps and any description are KEGG's general ones. This genome's genes are matched to them by orthology.

Reactions
- 4-Hydroxy-2-oxopentanoate => Pyruvate + Acetaldehyde. Acetaldehyde + Pyruvate <=> 4-Hydroxy-2-oxopentanoate (R00750, EC 4.1.3.39). Catalysed by 4-hydroxy 2-oxovalerate aldolase: P3962_09215, dmpG (P3962_13175).
- Acetaldehyde => Acetyl-CoA. Acetaldehyde + CoA + NAD+ <=> Acetyl-CoA + NADH + H+ (R00228, EC 1.2.1.10). Catalysed by acetaldehyde dehydrogenase: P3962_13170.

This pathway is Dioxin degradation - Tissierella sp. Yu-01.
KEGG pathway tis00621
Class: Metabolism > Xenobiotics biodegradation and metabolism
